A KEGG organism pathway
Organism: Rahnella aceris Y9602 (Prokaryotes > Bacteria > Enterobacteria > Rahnella) (part 1 of 3)
The steps and any description are KEGG's general ones. This genome's genes are matched to them by orthology.

Reaction sequence 1
1) L-Glutamate <=> L-Glutamyl-tRNA(Glu). tRNA(Glu) + L-Glutamate + ATP <=> L-Glutamyl-tRNA(Glu) + Diphosphate + AMP (R05578, EC 6.1.1.17). Catalysed by glutamyl-tRNA synthetase: Rahaq_1119.
2) L-Glutamyl-tRNA(Glu) <=> (S)-4-Amino-5-oxopentanoate. L-Glutamyl-tRNA(Glu) + NADPH + H+ <=> (S)-4-Amino-5-oxopentanoate + tRNA(Glu) + NADP+ (R04109, EC 1.2.1.70). Catalysed by glutamyl-tRNA reductase: Rahaq_2277.
3) (S)-4-Amino-5-oxopentanoate <=> 5-Aminolevulinate. 5-Aminolevulinate <=> (S)-4-Amino-5-oxopentanoate (R02272, EC 5.4.3.8). Catalysed by glutamate-1-semialdehyde 2,1-aminomutase: Rahaq_3653.
4) 5-Aminolevulinate <=> Porphobilinogen. 2 5-Aminolevulinate <=> Porphobilinogen + 2 H2O (R00036, EC 4.2.1.24). Catalysed by porphobilinogen synthase: Rahaq_2736.
5) Porphobilinogen <=> Hydroxymethylbilane. 4 Porphobilinogen + H2O <=> Hydroxymethylbilane + 4 Ammonia (R00084, EC 2.5.1.61). Catalysed by hydroxymethylbilane synthase: Rahaq_4248.
6) Hydroxymethylbilane <=> Uroporphyrinogen III. Hydroxymethylbilane <=> Uroporphyrinogen III + H2O (R03165, EC 4.2.1.75). Catalysed by uroporphyrinogen-III synthase: Rahaq_4249.
7) Uroporphyrinogen III <=> Coproporphyrinogen III. Uroporphyrinogen III <=> Coproporphyrinogen III + 4 CO2 (R03197, EC 4.1.1.37). Catalysed by uroporphyrinogen decarboxylase: Rahaq_4123.
8) Coproporphyrinogen III <=> Protoporphyrinogen IX. Coproporphyrinogen III + Oxygen <=> Protoporphyrinogen IX + 2 CO2 + 2 H2O (R03220, EC 1.3.3.3). Catalysed by coproporphyrinogen III oxidase: Rahaq_1089. Alternatively: Coproporphyrinogen III + 2 S-Adenosyl-L-methionine <=> Protoporphyrinogen IX + 2 CO2 + 2 L-Methionine + 2 5'-Deoxyadenosine (R06895, EC 1.3.98.3). Catalysed by oxygen-independent coproporphyrinogen III oxidase: Rahaq_4386.
9) Protoporphyrinogen IX => Protoporphyrin. Protoporphyrinogen IX + 3 Quinone <=> Protoporphyrin + 3 Hydroquinone (R09489, EC 1.3.5.3). Catalysed by menaquinone-dependent protoporphyrinogen oxidase: Rahaq_4145. Alternatively: Protoporphyrinogen IX + 3 Acceptor <=> Protoporphyrin + 3 Reduced acceptor (R12605, EC 1.3.99.-). Catalysed by protoporphyrinogen IX oxidase: Rahaq_2356.
10) Protoporphyrin <=> Heme. Protoporphyrin + Fe2+ <=> Heme + 2 H+ (R00310, EC 4.98.1.1). Catalysed by protoporphyrin/coproporphyrin ferrochelatase: Rahaq_3306.

Reaction sequence 2
1) Pyruvate <=> (S)-2-Acetolactate. (S)-2-Acetolactate + CO2 <=> 2 Pyruvate (R00226, EC 2.2.1.6). Catalysed by acetolactate synthase I/II/III large subunit: Rahaq_3743, Rahaq_3858, Rahaq_4275; acetolactate synthase I/III small subunit: Rahaq_3742; acetolactate synthase II small subunit: Rahaq_4274.
2) (S)-2-Acetolactate <=> 3-Hydroxy-3-methyl-2-oxobutanoic acid (R05071, EC 1.1.1.86). Catalysed by ketol-acid reductoisomerase: Rahaq_4269.
3) 3-Hydroxy-3-methyl-2-oxobutanoic acid <=> (R)-2,3-Dihydroxy-3-methylbutanoate. (R)-2,3-Dihydroxy-3-methylbutanoate + NADP+ <=> 3-Hydroxy-3-methyl-2-oxobutanoic acid + NADPH + H+ (R04440, EC 1.1.1.86). Catalysed by ketol-acid reductoisomerase: Rahaq_4269.
- Alternative to steps 2-3: (S)-2-Acetolactate => (R)-2,3-Dihydroxy-3-methylbutanoate. (R)-2,3-Dihydroxy-3-methylbutanoate + NADP+ <=> (S)-2-Acetolactate + NADPH + H+ (R04439, EC 1.1.1.86). Catalysed by ketol-acid reductoisomerase: Rahaq_4269.
4) (R)-2,3-Dihydroxy-3-methylbutanoate <=> 3-Methyl-2-oxobutanoic acid. (R)-2,3-Dihydroxy-3-methylbutanoate <=> 3-Methyl-2-oxobutanoic acid + H2O (R04441, EC 4.2.1.9). Catalysed by dihydroxy-acid dehydratase: Rahaq_4272.
5) 3-Methyl-2-oxobutanoic acid <=> L-Valine. L-Valine + 2-Oxoglutarate <=> 3-Methyl-2-oxobutanoic acid + L-Glutamate (R01214, EC 2.6.1.42). Catalysed by branched-chain amino acid aminotransferase: Rahaq_4273.
6) New starting compound: 2-Oxobutanoate <=> (S)-2-Aceto-2-hydroxybutanoate. Pyruvate + 2-Oxobutanoate <=> (S)-2-Aceto-2-hydroxybutanoate + CO2 (R08648, EC 2.2.1.6). Catalysed by acetolactate synthase I/II/III large subunit: Rahaq_3743, Rahaq_3858, Rahaq_4275; acetolactate synthase I/III small subunit: Rahaq_3742; acetolactate synthase II small subunit: Rahaq_4274.
7) (S)-2-Aceto-2-hydroxybutanoate <=> (R)-3-Hydroxy-3-methyl-2-oxopentanoate (R05069, EC 1.1.1.86). Catalysed by ketol-acid reductoisomerase: Rahaq_4269.
8) (R)-3-Hydroxy-3-methyl-2-oxopentanoate <=> (R)-2,3-Dihydroxy-3-methylpentanoate. (R)-2,3-Dihydroxy-3-methylpentanoate + NADP+ <=> (R)-3-Hydroxy-3-methyl-2-oxopentanoate + NADPH + H+ (R05068, EC 1.1.1.86). Catalysed by ketol-acid reductoisomerase: Rahaq_4269.
9) (R)-2,3-Dihydroxy-3-methylpentanoate <=> (S)-3-Methyl-2-oxopentanoic acid. (R)-2,3-Dihydroxy-3-methylpentanoate <=> (S)-3-Methyl-2-oxopentanoic acid + H2O (R05070, EC 4.2.1.9). Catalysed by dihydroxy-acid dehydratase: Rahaq_4272.
10) (S)-3-Methyl-2-oxopentanoic acid <=> L-Isoleucine. L-Isoleucine + 2-Oxoglutarate <=> (S)-3-Methyl-2-oxopentanoic acid + L-Glutamate (R02199, EC 2.6.1.42). Catalysed by branched-chain amino acid aminotransferase: Rahaq_4273.

Reaction sequence 3
1) 5-Phospho-alpha-D-ribose 1-diphosphate <=> 1-(5-Phospho-D-ribosyl)-ATP. 1-(5-Phospho-D-ribosyl)-ATP + Diphosphate <=> ATP + 5-Phospho-alpha-D-ribose 1-diphosphate (R01071, EC 2.4.2.17). Catalysed by ATP phosphoribosyltransferase: Rahaq_1767.
2) 1-(5-Phospho-D-ribosyl)-ATP <=> Phosphoribosyl-AMP. 1-(5-Phospho-D-ribosyl)-ATP + H2O <=> Phosphoribosyl-AMP + Diphosphate (R04035, EC 3.6.1.31). Catalysed by phosphoribosyl-AMP cyclohydrolase / phosphoribosyl-ATP pyrophosphohydrolase: Rahaq_1760.
3) Phosphoribosyl-AMP <=> 5-(5-Phospho-D-ribosylaminoformimino)-1-(5-phosphoribosyl)-imidazole-4-carboxamide. Phosphoribosyl-AMP + H2O <=> 5-(5-Phospho-D-ribosylaminoformimino)-1-(5-phosphoribosyl)-imidazole-4-carboxamide (R04037, EC 3.5.4.19). Catalysed by phosphoribosyl-AMP cyclohydrolase / phosphoribosyl-ATP pyrophosphohydrolase: Rahaq_1760.
4) 5-(5-Phospho-D-ribosylaminoformimino)-1-(5-phosphoribosyl)-imidazole-4-carboxamide <=> N-(5'-Phospho-D-1'-ribulosylformimino)-5-amino-1-(5''-phospho-D-ribosyl)-4-imidazolecarboxamide (R04640, EC 5.3.1.16). Catalysed by phosphoribosylformimino-5-aminoimidazole carboxamide ribotide isomerase: Rahaq_1762.
5) N-(5'-Phospho-D-1'-ribulosylformimino)-5-amino-1-(5''-phospho-D-ribosyl)-4-imidazolecarboxamide <=> D-erythro-1-(Imidazol-4-yl)glycerol 3-phosphate. N-(5'-Phospho-D-1'-ribulosylformimino)-5-amino-1-(5''-phospho-D-ribosyl)-4-imidazolecarboxamide + L-Glutamine <=> D-erythro-1-(Imidazol-4-yl)glycerol 3-phosphate + 1-(5'-Phosphoribosyl)-5-amino-4-imidazolecarboxamide + L-Glutamate (R04558, EC 4.3.2.10). Catalysed by imidazole glycerol-phosphate synthase subunit HisF: Rahaq_1761; imidazole glycerol-phosphate synthase subunit HisH: Rahaq_1763.
6) D-erythro-1-(Imidazol-4-yl)glycerol 3-phosphate <=> 3-(Imidazol-4-yl)-2-oxopropyl phosphate. D-erythro-1-(Imidazol-4-yl)glycerol 3-phosphate <=> 3-(Imidazol-4-yl)-2-oxopropyl phosphate + H2O (R03457, EC 4.2.1.19). Catalysed by imidazoleglycerol-phosphate dehydratase / histidinol-phosphatase: Rahaq_1764.
7) 3-(Imidazol-4-yl)-2-oxopropyl phosphate <=> L-Histidinol phosphate. L-Histidinol phosphate + 2-Oxoglutarate <=> 3-(Imidazol-4-yl)-2-oxopropyl phosphate + L-Glutamate (R03243, EC 2.6.1.9). Catalysed by histidinol-phosphate aminotransferase: Rahaq_1765, Rahaq_2165.
8) L-Histidinol phosphate <=> L-Histidinol. L-Histidinol phosphate + H2O <=> L-Histidinol + Orthophosphate (R03013, EC 3.1.3.15). Catalysed by imidazoleglycerol-phosphate dehydratase / histidinol-phosphatase: Rahaq_1764; histidinol-phosphatase: Rahaq_4104.
9) L-Histidinol <=> L-Histidinal. L-Histidinol + NAD+ <=> L-Histidinal + NADH + H+ (R03012, EC 1.1.1.23). Catalysed by histidinol dehydrogenase: Rahaq_1766, Rahaq_2170.
10) L-Histidinal <=> L-Histidine. L-Histidinal + H2O + NAD+ <=> L-Histidine + NADH + H+ (R01163, EC 1.1.1.23). Catalysed by histidinol dehydrogenase: Rahaq_1766, Rahaq_2170.

Reaction sequence 4
1) GTP <=> 2,5-Diamino-6-(5-phospho-D-ribosylamino)pyrimidin-4(3H)-one. GTP + 4 H2O <=> Formate + 2,5-Diamino-6-(5-phospho-D-ribosylamino)pyrimidin-4(3H)-one + 2 Orthophosphate (R00425, EC 3.5.4.25). Catalysed by GTP cyclohydrolase II: Rahaq_2602.
2) 2,5-Diamino-6-(5-phospho-D-ribosylamino)pyrimidin-4(3H)-one <=> 5-Amino-6-(5'-phosphoribosylamino)uracil. 2,5-Diamino-6-(5-phospho-D-ribosylamino)pyrimidin-4(3H)-one + H2O <=> 5-Amino-6-(5'-phosphoribosylamino)uracil + Ammonia (R03459, EC 3.5.4.26). Catalysed by diaminohydroxyphosphoribosylaminopyrimidine deaminase / 5-amino-6-(5-phosphoribosylamino)uracil reductase: Rahaq_3378.
3) 5-Amino-6-(5'-phosphoribosylamino)uracil <=> 5-Amino-6-(5'-phospho-D-ribitylamino)uracil. 5-Amino-6-(5'-phospho-D-ribitylamino)uracil + NADP+ <=> 5-Amino-6-(5'-phosphoribosylamino)uracil + NADPH + H+ (R03458, EC 1.1.1.193). Catalysed by diaminohydroxyphosphoribosylaminopyrimidine deaminase / 5-amino-6-(5-phosphoribosylamino)uracil reductase: Rahaq_3378.
4) 5-Amino-6-(5'-phospho-D-ribitylamino)uracil <=> 5-Amino-6-(1-D-ribitylamino)uracil. 5-Amino-6-(5'-phospho-D-ribitylamino)uracil + H2O <=> 5-Amino-6-(1-D-ribitylamino)uracil + Orthophosphate (R07280, EC 3.1.3.104). Catalysed by FMN hydrolase / 5-amino-6-(5-phospho-D-ribitylamino)uracil phosphatase: Rahaq_4940; FMN hydrolase / 5-amino-6-(5-phospho-D-ribitylamino)uracil phosphatase: Rahaq_4242.
5) New starting compound: D-Ribulose 5-phosphate <=> L-3,4-Dihydroxybutan-2-one 4-phosphate. D-Ribulose 5-phosphate <=> L-3,4-Dihydroxybutan-2-one 4-phosphate + Formate (R07281, EC 4.1.99.12). Catalysed by 3,4-dihydroxy 2-butanone 4-phosphate synthase: Rahaq_0626.
6) 5-Amino-6-(1-D-ribitylamino)uracil + L-3,4-Dihydroxybutan-2-one 4-phosphate <=> 6,7-Dimethyl-8-(D-ribityl)lumazine. 5-Amino-6-(1-D-ribitylamino)uracil + L-3,4-Dihydroxybutan-2-one 4-phosphate <=> 6,7-Dimethyl-8-(D-ribityl)lumazine + 2 H2O + Orthophosphate (R04457, EC 2.5.1.78). Catalysed by 6,7-dimethyl-8-ribityllumazine synthase: Rahaq_3377.
7) 6,7-Dimethyl-8-(D-ribityl)lumazine <=> Riboflavin. 2 6,7-Dimethyl-8-(D-ribityl)lumazine <=> Riboflavin + 5-Amino-6-(1-D-ribitylamino)uracil (R00066, EC 2.5.1.9). Catalysed by riboflavin synthase: Rahaq_2788.
8) Riboflavin <=> FMN. ATP + Riboflavin <=> ADP + FMN (R00549, EC 2.7.1.26). Catalysed by riboflavin kinase / FMN adenylyltransferase: Rahaq_3785.
9) FMN <=> FAD. ATP + FMN <=> Diphosphate + FAD (R00161, EC 2.7.7.2). Catalysed by riboflavin kinase / FMN adenylyltransferase: Rahaq_3785.

Reaction sequence 5
1) Chorismate <=> Isochorismate (R01717, EC 5.4.4.2). Catalysed by menaquinone-specific isochorismate synthase: Rahaq_1276.
2) Isochorismate <=> 2-Succinyl-5-enolpyruvyl-6-hydroxy-3-cyclohexene-1-carboxylate. Isochorismate + 2-Oxoglutarate <=> 2-Succinyl-5-enolpyruvyl-6-hydroxy-3-cyclohexene-1-carboxylate + CO2 (R08165, EC 2.2.1.9). Catalysed by 2-succinyl-5-enolpyruvyl-6-hydroxy-3-cyclohexene-1-carboxylate synthase: Rahaq_1277.
3) 2-Succinyl-5-enolpyruvyl-6-hydroxy-3-cyclohexene-1-carboxylate <=> (1R,6R)-6-Hydroxy-2-succinylcyclohexa-2,4-diene-1-carboxylate. 2-Succinyl-5-enolpyruvyl-6-hydroxy-3-cyclohexene-1-carboxylate <=> (1R,6R)-6-Hydroxy-2-succinylcyclohexa-2,4-diene-1-carboxylate + Pyruvate (R08166, EC 4.2.99.20). Catalysed by 2-succinyl-6-hydroxy-2,4-cyclohexadiene-1-carboxylate synthase: Rahaq_1278.
4) (1R,6R)-6-Hydroxy-2-succinylcyclohexa-2,4-diene-1-carboxylate <=> 2-Succinylbenzoate. 2-Succinylbenzoate + H2O <=> (1R,6R)-6-Hydroxy-2-succinylcyclohexa-2,4-diene-1-carboxylate (R04031, EC 4.2.1.113). Catalysed by o-succinylbenzoate synthase: Rahaq_1280.
5) 2-Succinylbenzoate <=> 2-Succinylbenzoyl-CoA. ATP + 2-Succinylbenzoate + CoA <=> AMP + Diphosphate + 2-Succinylbenzoyl-CoA (R04030, EC 6.2.1.26). Catalysed by o-succinylbenzoate---CoA ligase: Rahaq_1281.
6) 2-Succinylbenzoyl-CoA <=> 1,4-Dihydroxy-2-naphthoyl-CoA. 2-Succinylbenzoyl-CoA <=> 1,4-Dihydroxy-2-naphthoyl-CoA + H2O (R07263, EC 4.1.3.36). Catalysed by naphthoate synthase: Rahaq_1279.
7) 1,4-Dihydroxy-2-naphthoyl-CoA <=> 1,4-Dihydroxy-2-naphthoate. 1,4-Dihydroxy-2-naphthoyl-CoA + H2O <=> 1,4-Dihydroxy-2-naphthoate + CoA (R07262, EC 3.1.2.28). Catalysed by 1,4-dihydroxy-2-naphthoyl-CoA hydrolase: Rahaq_2801.
8) 1,4-Dihydroxy-2-naphthoate + all-trans-Polyprenyl diphosphate <=> Demethylmenaquinol. all-trans-Polyprenyl diphosphate + 1,4-Dihydroxy-2-naphthoate <=> Demethylmenaquinol + Diphosphate + CO2 (R10757, EC 2.5.1.74). Catalysed by 1,4-dihydroxy-2-naphthoate polyprenyltransferase: Rahaq_4312.
9) Demethylmenaquinol <=> Menaquinol. Demethylmenaquinol + S-Adenosyl-L-methionine <=> Menaquinol + S-Adenosyl-L-homocysteine (R09736, EC 2.1.1.163). Catalysed by demethylmenaquinone methyltransferase / 2-methoxy-6-polyprenyl-1,4-benzoquinol methylase: Rahaq_4161.

Reaction sequence 6
1) Chorismate <=> 4-Hydroxybenzoate. 4-Hydroxybenzoate + Pyruvate <=> Chorismate (R01302, EC 4.1.3.40). Catalysed by chorismate lyase: Rahaq_4098.
2) 4-Hydroxybenzoate + all-trans-Polyprenyl diphosphate <=> 4-Hydroxy-3-polyprenylbenzoate. all-trans-Polyprenyl diphosphate + 4-Hydroxybenzoate <=> 4-Hydroxy-3-polyprenylbenzoate + Diphosphate (R05000, EC 2.5.1.39). Catalysed by 4-hydroxybenzoate polyprenyltransferase: Rahaq_4097.
3) 4-Hydroxy-3-polyprenylbenzoate <=> 2-Polyprenylphenol. 2-Polyprenylphenol + CO2 <=> 4-Hydroxy-3-polyprenylbenzoate (R04985, EC 4.1.1.98). Catalysed by 4-hydroxy-3-polyprenylbenzoate decarboxylase: Rahaq_4152; flavin prenyltransferase: Rahaq_1235.
4) 2-Polyprenylphenol <=> 2-Polyprenyl-6-hydroxyphenol. 2-Polyprenylphenol + NADPH + H+ + Oxygen <=> 2-Polyprenyl-6-hydroxyphenol + NADP+ + H2O (R08768, EC 1.14.13.240). Catalysed by 2-polyprenylphenol 6-hydroxylase: Rahaq_3500.
5) 2-Polyprenyl-6-hydroxyphenol <=> 2-Polyprenyl-6-methoxyphenol. 2-Polyprenyl-6-hydroxyphenol + S-Adenosyl-L-methionine <=> 2-Polyprenyl-6-methoxyphenol + S-Adenosyl-L-homocysteine (R08769, EC 2.1.1.222). Catalysed by 2-polyprenyl-6-hydroxyphenyl methylase / 3-demethylubiquinone-9 3-methyltransferase: Rahaq_1290.
6) 2-Polyprenyl-6-methoxyphenol <=> 2-Methoxy-6-all-trans-polyprenyl-1,4-benzoquinol. 2-Polyprenyl-6-methoxyphenol + Oxygen <=> 2-Methoxy-6-all-trans-polyprenyl-1,4-benzoquinol + H2O (R12658, EC 1.14.13.-). Catalysed by 2-octaprenyl-6-methoxyphenol hydroxylase: Rahaq_3501.
7) 2-Methoxy-6-all-trans-polyprenyl-1,4-benzoquinol <=> 5-Methoxy-2-methyl-3-(all-trans-polyprenyl)benzene-1,4-diol. S-Adenosyl-L-methionine + 2-Methoxy-6-all-trans-polyprenyl-1,4-benzoquinol <=> S-Adenosyl-L-homocysteine + 5-Methoxy-2-methyl-3-(all-trans-polyprenyl)benzene-1,4-diol (R09737, EC 2.1.1.201). Catalysed by demethylmenaquinone methyltransferase / 2-methoxy-6-polyprenyl-1,4-benzoquinol methylase: Rahaq_4161.
8) 5-Methoxy-2-methyl-3-(all-trans-polyprenyl)benzene-1,4-diol <=> 3-Demethylubiquinol. 5-Methoxy-2-methyl-3-(all-trans-polyprenyl)benzene-1,4-diol + Reduced acceptor + Oxygen <=> 3-Demethylubiquinol + Acceptor + H2O (R12067, EC 1.14.99.60). Catalysed by 3-demethoxyubiquinol 3-hydroxylase: Rahaq_3189.
9) 3-Demethylubiquinol <=> Ubiquinol. S-Adenosyl-L-methionine + 3-Demethylubiquinol <=> S-Adenosyl-L-homocysteine + Ubiquinol (R12657, EC 2.1.1.64). Catalysed by 2-polyprenyl-6-hydroxyphenyl methylase / 3-demethylubiquinone-9 3-methyltransferase: Rahaq_1290.

Reaction sequence 7
1) D-Glyceraldehyde 3-phosphate + Pyruvate <=> 1-Deoxy-D-xylulose 5-phosphate. Pyruvate + D-Glyceraldehyde 3-phosphate <=> 1-Deoxy-D-xylulose 5-phosphate + CO2 (R05636, EC 2.2.1.7). Catalysed by 1-deoxy-D-xylulose-5-phosphate synthase: Rahaq_3372.
2) 1-Deoxy-D-xylulose 5-phosphate <=> 2-C-Methyl-D-erythritol 4-phosphate. 2-C-Methyl-D-erythritol 4-phosphate + NADP+ <=> 1-Deoxy-D-xylulose 5-phosphate + NADPH + H+ (R05688, EC 1.1.1.267). Catalysed by 1-deoxy-D-xylulose-5-phosphate reductoisomerase: Rahaq_0867.
3) 2-C-Methyl-D-erythritol 4-phosphate <=> 4-(Cytidine 5'-diphospho)-2-C-methyl-D-erythritol. 2-C-Methyl-D-erythritol 4-phosphate + CTP <=> 4-(Cytidine 5'-diphospho)-2-C-methyl-D-erythritol + Diphosphate (R05633, EC 2.7.7.60). Catalysed by 2-C-methyl-D-erythritol 4-phosphate cytidylyltransferase: Rahaq_0681.
4) 4-(Cytidine 5'-diphospho)-2-C-methyl-D-erythritol <=> 2-Phospho-4-(cytidine 5'-diphospho)-2-C-methyl-D-erythritol. 4-(Cytidine 5'-diphospho)-2-C-methyl-D-erythritol + ATP <=> 2-Phospho-4-(cytidine 5'-diphospho)-2-C-methyl-D-erythritol + ADP (R05634, EC 2.7.1.148). Catalysed by 4-diphosphocytidyl-2-C-methyl-D-erythritol kinase: Rahaq_2279.
5) 2-Phospho-4-(cytidine 5'-diphospho)-2-C-methyl-D-erythritol <=> 2-C-Methyl-D-erythritol 2,4-cyclodiphosphate. 2-Phospho-4-(cytidine 5'-diphospho)-2-C-methyl-D-erythritol <=> 2-C-Methyl-D-erythritol 2,4-cyclodiphosphate + CMP (R05637, EC 4.6.1.12). Catalysed by 2-C-methyl-D-erythritol 2,4-cyclodiphosphate synthase: Rahaq_0682.
6) 2-C-Methyl-D-erythritol 2,4-cyclodiphosphate <=> 1-Hydroxy-2-methyl-2-butenyl 4-diphosphate. 2-C-Methyl-D-erythritol 2,4-cyclodiphosphate + 2 Reduced ferredoxin <=> 1-Hydroxy-2-methyl-2-butenyl 4-diphosphate + H2O + 2 Oxidized ferredoxin (R08689, EC 1.17.7.1). Catalysed by (E)-4-hydroxy-3-methylbut-2-enyl-diphosphate synthase: Rahaq_1043. Alternatively: 1-Hydroxy-2-methyl-2-butenyl 4-diphosphate + H2O + Oxidized flavodoxin <=> 2-C-Methyl-D-erythritol 2,4-cyclodiphosphate + Reduced flavodoxin (R10859, EC 1.17.7.3). Catalysed by (E)-4-hydroxy-3-methylbut-2-enyl-diphosphate synthase: Rahaq_1043.
7) 1-Hydroxy-2-methyl-2-butenyl 4-diphosphate <=> Isopentenyl diphosphate. 1-Hydroxy-2-methyl-2-butenyl 4-diphosphate + 2 Reduced ferredoxin + 2 H+ <=> Isopentenyl diphosphate + 2 Oxidized ferredoxin + H2O (R05884, EC 1.17.7.4). Catalysed by 4-hydroxy-3-methylbut-2-en-1-yl diphosphate reductase: Rahaq_3781.
8) Isopentenyl diphosphate <=> Dimethylallyl diphosphate (R01123, EC 5.3.3.2). Catalysed by isopentenyl-diphosphate Delta-isomerase: Rahaq_4638.

Reaction sequence 8
1) L-Glutamyl-tRNA(Glu) <=> (S)-4-Amino-5-oxopentanoate. Reaction R04109 (Rahaq_2277), as in step 2 of reaction sequence 1.
2) (S)-4-Amino-5-oxopentanoate <=> 5-Aminolevulinate. Reaction R02272 (Rahaq_3653), as in step 3 of reaction sequence 1.
3) 5-Aminolevulinate <=> Porphobilinogen. Reaction R00036 (Rahaq_2736), as in step 4 of reaction sequence 1.
4) Porphobilinogen <=> Hydroxymethylbilane. Reaction R00084 (Rahaq_4248), as in step 5 of reaction sequence 1.
5) Hydroxymethylbilane <=> Uroporphyrinogen III. Reaction R03165 (Rahaq_4249), as in step 6 of reaction sequence 1.
6) Uroporphyrinogen III <=> Precorrin 2. 2 S-Adenosyl-L-methionine + Uroporphyrinogen III <=> 2 S-Adenosyl-L-homocysteine + Precorrin 2 (R03194, EC 2.1.1.107). Catalysed by uroporphyrin-III C-methyltransferase / precorrin-2 dehydrogenase / sirohydrochlorin ferrochelatase: Rahaq_0275, Rahaq_0675; uroporphyrin-III C-methyltransferase: Rahaq_2386; uroporphyrin-III C-methyltransferase: Rahaq_4250.
7) Precorrin 2 <=> Sirohydrochlorin. Precorrin 2 + NAD+ <=> Sirohydrochlorin + NADH + H+ (R03947, EC 1.3.1.76). Catalysed by uroporphyrin-III C-methyltransferase / precorrin-2 dehydrogenase / sirohydrochlorin ferrochelatase: Rahaq_0275, Rahaq_0675.
8) Sirohydrochlorin <=> Siroheme. Siroheme + 2 H+ <=> Fe2+ + Sirohydrochlorin (R02864, EC 4.99.1.4). Catalysed by uroporphyrin-III C-methyltransferase / precorrin-2 dehydrogenase / sirohydrochlorin ferrochelatase: Rahaq_0275, Rahaq_0675.

Reaction sequence 9
1) Chorismate <=> 4-Hydroxybenzoate. Reaction R01302 (Rahaq_4098), as in step 1 of reaction sequence 6.
2) 4-Hydroxybenzoate + all-trans-Polyprenyl diphosphate <=> 4-Hydroxy-3-polyprenylbenzoate. Reaction R05000 (Rahaq_4097), as in step 2 of reaction sequence 6.
3) 4-Hydroxy-3-polyprenylbenzoate <=> 2-Polyprenylphenol. Reaction R04985 (Rahaq_4152, Rahaq_1235), as in step 3 of reaction sequence 6.
4) 2-Polyprenylphenol <=> 2-Polyprenyl-6-hydroxyphenol. 2-Polyprenylphenol + Prephenate + Acceptor <=> 2-Polyprenyl-6-hydroxyphenol + Phenylpyruvate + CO2 + Reduced acceptor (R13439, EC 1.97.1.15). Catalysed by 2-(all-trans-polyprenyl)phenol 6-hydroxylase (prephenate) UbiU: Rahaq_0498; 2-(all-trans-polyprenyl)phenol 6-hydroxylase (prephenate) UbiV: Rahaq_0497.
5) 2-Polyprenyl-6-hydroxyphenol <=> 2-Polyprenyl-6-methoxyphenol. Reaction R08769 (Rahaq_1290), as in step 5 of reaction sequence 6.
6) 2-Polyprenyl-6-methoxyphenol <=> 2-Methoxy-6-all-trans-polyprenyl-1,4-benzoquinol. 2-Polyprenyl-6-methoxyphenol + Prephenate + Acceptor <=> 2-Methoxy-6-all-trans-polyprenyl-1,4-benzoquinol + Phenylpyruvate + CO2 + Reduced acceptor (R13440, EC 1.97.1.15). Catalysed by 2-(all-trans-polyprenyl)phenol 6-hydroxylase (prephenate) UbiU: Rahaq_0498; 2-(all-trans-polyprenyl)phenol 6-hydroxylase (prephenate) UbiV: Rahaq_0497.
7) 2-Methoxy-6-all-trans-polyprenyl-1,4-benzoquinol <=> 5-Methoxy-2-methyl-3-(all-trans-polyprenyl)benzene-1,4-diol. Reaction R09737 (Rahaq_4161), as in step 7 of reaction sequence 6.
8) 5-Methoxy-2-methyl-3-(all-trans-polyprenyl)benzene-1,4-diol <=> 3-Demethylubiquinol. 5-Methoxy-2-methyl-3-(all-trans-polyprenyl)benzene-1,4-diol + Prephenate + Acceptor <=> 3-Demethylubiquinol + Phenylpyruvate + CO2 + Reduced acceptor (R13441, EC 1.97.1.15). Catalysed by 2-(all-trans-polyprenyl)phenol 6-hydroxylase (prephenate) UbiU: Rahaq_0498; 2-(all-trans-polyprenyl)phenol 6-hydroxylase (prephenate) UbiV: Rahaq_0497.
9) 3-Demethylubiquinol <=> Ubiquinol. Reaction R12657 (Rahaq_1290), as in step 9 of reaction sequence 6.

Reaction sequence 10
1) Phosphoenolpyruvate + D-Erythrose 4-phosphate <=> 2-Dehydro-3-deoxy-D-arabino-heptonate 7-phosphate. Phosphoenolpyruvate + D-Erythrose 4-phosphate + H2O <=> 2-Dehydro-3-deoxy-D-arabino-heptonate 7-phosphate + Orthophosphate (R01826, EC 2.5.1.54). Catalysed by 3-deoxy-7-phosphoheptulonate synthase: Rahaq_0730, Rahaq_2807, Rahaq_3130.
2) 2-Dehydro-3-deoxy-D-arabino-heptonate 7-phosphate <=> 3-Dehydroquinate. 2-Dehydro-3-deoxy-D-arabino-heptonate 7-phosphate <=> 3-Dehydroquinate + Orthophosphate (R03083, EC 4.2.3.4). Catalysed by 3-dehydroquinate synthase: Rahaq_0269.
3) 3-Dehydroquinate <=> 3-Dehydroshikimate. 3-Dehydroquinate <=> 3-Dehydroshikimate + H2O (R03084, EC 4.2.1.10). Catalysed by 3-dehydroquinate dehydratase II: Rahaq_2663, Rahaq_4018.
4) 3-Dehydroshikimate <=> Shikimate. Shikimate + NADP+ <=> 3-Dehydroshikimate + NADPH + H+ (R02413, EC 1.1.1.25). Catalysed by shikimate dehydrogenase: Rahaq_0381, Rahaq_3641.
5) Shikimate <=> Shikimate 3-phosphate. ATP + Shikimate <=> ADP + Shikimate 3-phosphate (R02412, EC 2.7.1.71). Catalysed by shikimate kinase: Rahaq_0268, Rahaq_3408.
6) Shikimate 3-phosphate <=> 5-O-(1-Carboxyvinyl)-3-phosphoshikimate. Phosphoenolpyruvate + Shikimate 3-phosphate <=> Orthophosphate + 5-O-(1-Carboxyvinyl)-3-phosphoshikimate (R03460, EC 2.5.1.19). Catalysed by 3-phosphoshikimate 1-carboxyvinyltransferase: Rahaq_1508.
7) 5-O-(1-Carboxyvinyl)-3-phosphoshikimate <=> Chorismate. 5-O-(1-Carboxyvinyl)-3-phosphoshikimate <=> Chorismate + Orthophosphate (R01714, EC 4.2.3.5). Catalysed by chorismate synthase: Rahaq_1211.

Reaction sequence 11
1) Chorismate <=> Anthranilate. Chorismate + Ammonia <=> Anthranilate + Pyruvate + H2O (R00985, EC 4.1.3.27). Catalysed by anthranilate synthase component I: Rahaq_2617; anthranilate synthase component II: Rahaq_2618. Alternatively: Chorismate + L-Glutamine <=> Anthranilate + Pyruvate + L-Glutamate (R00986, EC 4.1.3.27). Catalysed by anthranilate synthase component I: Rahaq_2617; anthranilate synthase component II: Rahaq_2618.
2) Anthranilate <=> N-(5-Phospho-D-ribosyl)anthranilate. N-(5-Phospho-D-ribosyl)anthranilate + Diphosphate <=> Anthranilate + 5-Phospho-alpha-D-ribose 1-diphosphate (R01073, EC 2.4.2.18). Catalysed by anthranilate phosphoribosyltransferase: Rahaq_2619.
3) N-(5-Phospho-D-ribosyl)anthranilate <=> 1-(2-Carboxyphenylamino)-1-deoxy-D-ribulose 5-phosphate (R03509, EC 5.3.1.24). Catalysed by indole-3-glycerol phosphate synthase / phosphoribosylanthranilate isomerase: Rahaq_2620.
4) 1-(2-Carboxyphenylamino)-1-deoxy-D-ribulose 5-phosphate <=> Indoleglycerol phosphate. 1-(2-Carboxyphenylamino)-1-deoxy-D-ribulose 5-phosphate <=> Indoleglycerol phosphate + CO2 + H2O (R03508, EC 4.1.1.48). Catalysed by indole-3-glycerol phosphate synthase / phosphoribosylanthranilate isomerase: Rahaq_2620.
5) Indoleglycerol phosphate <=> L-Tryptophan. L-Serine + Indoleglycerol phosphate <=> L-Tryptophan + D-Glyceraldehyde 3-phosphate + H2O (R02722, EC 4.2.1.20). Catalysed by tryptophan synthase alpha chain: Rahaq_2622; tryptophan synthase beta chain: Rahaq_2621.

Reaction sequence 12
1) Acetyl-CoA + Oxaloacetate <=> Citrate. Citrate + CoA <=> Acetyl-CoA + H2O + Oxaloacetate (R00351, EC 2.3.3.1). Catalysed by citrate synthase: Rahaq_3154.
2) Citrate <=> cis-Aconitate. Citrate <=> cis-Aconitate + H2O (R01325, EC 4.2.1.3). Catalysed by aconitate hydratase: Rahaq_2603; aconitate hydratase 2 / 2-methylisocitrate dehydratase: Rahaq_3692.
3) cis-Aconitate <=> Isocitrate. Isocitrate <=> cis-Aconitate + H2O (R01900, EC 4.2.1.3). Catalysed by aconitate hydratase: Rahaq_2603; aconitate hydratase 2 / 2-methylisocitrate dehydratase: Rahaq_3692.
4) Isocitrate <=> Glyoxylate. Isocitrate <=> Succinate + Glyoxylate (R00479, EC 4.1.3.1). Catalysed by isocitrate/methylisocitrate lyase: Rahaq_4114.
5) Acetyl-CoA + Glyoxylate <=> (S)-Malate. (S)-Malate + CoA <=> Acetyl-CoA + H2O + Glyoxylate (R00472, EC 2.3.3.9). Catalysed by malate synthase: Rahaq_4115.
6) (S)-Malate <=> Oxaloacetate. (S)-Malate + NAD+ <=> Oxaloacetate + NADH + H+ (R00342, EC 1.1.1.37). Catalysed by malate dehydrogenase: Rahaq_0465.

Reaction sequence 13
1) L-Aspartate <=> 4-Phospho-L-aspartate. ATP + L-Aspartate <=> ADP + 4-Phospho-L-aspartate (R00480, EC 2.7.2.4). Catalysed by aspartate kinase: Rahaq_4101; bifunctional aspartokinase / homoserine dehydrogenase 1: Rahaq_3799; bifunctional aspartokinase / homoserine dehydrogenase 2: Rahaq_4303.
2) 4-Phospho-L-aspartate <=> L-Aspartate 4-semialdehyde. L-Aspartate 4-semialdehyde + Orthophosphate + NADP+ <=> 4-Phospho-L-aspartate + NADPH + H+ (R02291, EC 1.2.1.11). Catalysed by aspartate-semialdehyde dehydrogenase: Rahaq_0201.
3) L-Aspartate 4-semialdehyde <=> L-Homoserine. L-Homoserine + NAD+ <=> L-Aspartate 4-semialdehyde + NADH + H+ (R01773, EC 1.1.1.3). Catalysed by bifunctional aspartokinase / homoserine dehydrogenase 1: Rahaq_3799; bifunctional aspartokinase / homoserine dehydrogenase 2: Rahaq_4303. Alternatively: L-Homoserine + NADP+ <=> L-Aspartate 4-semialdehyde + NADPH + H+ (R01775, EC 1.1.1.3). Catalysed by bifunctional aspartokinase / homoserine dehydrogenase 1: Rahaq_3799; bifunctional aspartokinase / homoserine dehydrogenase 2: Rahaq_4303.
4) L-Homoserine <=> O-Phospho-L-homoserine. ATP + L-Homoserine <=> ADP + O-Phospho-L-homoserine (R01771, EC 2.7.1.39). Catalysed by homoserine kinase: Rahaq_3798.
5) O-Phospho-L-homoserine <=> L-Threonine. O-Phospho-L-homoserine + H2O <=> L-Threonine + Orthophosphate (R01466, EC 4.2.3.1). Catalysed by threonine synthase: Rahaq_3797.

Reaction sequence 14
1) D-Glucose 1-phosphate <=> ADP-glucose. ATP + D-Glucose 1-phosphate <=> Diphosphate + ADP-glucose (R00948, EC 2.7.7.27). Catalysed by glucose-1-phosphate adenylyltransferase: Rahaq_0204.
2) ADP-glucose <=> Amylose. ADP-glucose + Amylose <=> ADP + Amylose (R02421, EC 2.4.1.21). Catalysed by starch synthase: Rahaq_0205.
3) Amylose <=> Starch (R02110, EC 2.4.1.18). Catalysed by 1,4-alpha-glucan branching enzyme: Rahaq_0202.
4) Starch <=> Maltodextrin. Starch + n H2O <=> (n+1) Maltodextrin (R11261, EC 3.2.1.68). Catalysed by isoamylase: Rahaq_2247.

The pathway described above: Biosynthesis of secondary metabolites - Rahnella aceris Y9602
KEGG pathway rah01110
Class: Pathway map
